# Methionine biosynthesis; Methionine metabolism: metB, metL (SMP0666969)

Organism: Pseudomonas aeruginosa
Category: Metabolite Pathway / Signaling
Propagated by homology from SMP0540555

## Description
The regulation of the operon metBL. The operon is repressed by metJ (Met repressor) when its bound with SAM (S-adenosylmethionine). SAM is required for metJ to bind to the promoter. Therefore, the absence of SAM activates the operon because metJ can no longer bind to the promoter. SAM is a product of the methionine pathway. The operon has two products: metB (Cystathionine gamma-synthase), metL (Bifunctional aspartokinase/homoserine dehydrogenase 2). Both of these products are enzymes used in the methionine biosynthesis. MetB catalyzes the reaction O-succinyl-L-homoserine to L,L-cystathionine. MetL catalyzes two different reactions in the methionine pathway. They include the first step (L-aspartate to 4-phospho-L-aspartate) and the third step (L-aspartate 4-semialdehyde to L-homoserine) in the creation of L-homoserine from L-aspartate.